Pathway: RNA degradation - Diaphorobacter sp. MNS-0
KEGG pathway dim03018
Organism: Diaphorobacter sp. MNS-0 (Prokaryotes > Bacteria > Betaproteobacteria > Diaphorobacter)
Projected from a reference pathway through KEGG orthologs, so not all of it need apply to this organism.
Only part of this genome's gene assignments is listed here.
Class: Genetic Information Processing > Folding, sorting and degradation

Genes
  ppk1 (K2L43_08285): polyphosphate kinase [K00937; EC 2.7.4.1]
  pnp (K2L43_04905): polyribonucleotide nucleotidyltransferase [K00962; EC 2.7.7.8]
  pcnB (K2L43_13030): poly(A) polymerase [K00970; EC 2.7.7.19]
  eno (K2L43_05130): enolase 1/2/3 [K01689; EC 4.2.1.11]
  rho (K2L43_08385): transcription termination factor Rho [K03628]
  recQ (K2L43_00535): ATP-dependent DNA helicase RecQ [K03654; EC 5.6.2.4]
  hfq (K2L43_06005): host factor-I protein [K03666]
  dnaK (K2L43_13755): molecular chaperone DnaK [K04043]
  groL (K2L43_03710): chaperonin GroEL [K04077; EC 5.6.1.7]
  rnr (K2L43_07495): ribonuclease R [K12573; EC 3.1.13.1]
  ppk2 (K2L43_13065): polyphosphate kinase [K22468; EC 2.7.4.34]
